A KEGG organism pathway
Organism: Serratia sp. JSRIV001 (Prokaryotes > Bacteria > Enterobacteria > Serratia)
The steps and any description are KEGG's general ones. This genome's genes are matched to them by orthology.
Only part of this genome's gene assignments is listed here.

[Genes]
arsA (KGP17_06745): arsenite/tail-anchored protein-transporting ATPase [K01551; EC 7.3.2.7, 7.3.-.-]
secE (KGP17_01435): preprotein translocase subunit SecE [K03073]
secF (KGP17_06030): preprotein translocase subunit SecF [K03074]
secG (KGP17_02235): preprotein translocase subunit SecG [K03075]
secY (KGP17_25085): preprotein translocase subunit SecY [K03076]
lspA (KGP17_03600): signal peptidase II [K03101; EC 3.4.23.36]
tatA (KGP17_01290): sec-independent protein translocase protein TatA [K03116]
tatC (KGP17_01300): sec-independent protein translocase protein TatC [K03118]
yajC (KGP17_06020): preprotein translocase subunit YajC [K03210]
secM (KGP17_03925): secretion monitor [K13301]

This pathway is Protein export - Serratia sp. JSRIV001.
KEGG pathway serv03060
Class: Genetic Information Processing > Folding, sorting and degradation
